SRR9206226.asm1 (Gibbons-Lab/2021_microbiome_course_data): Transport, Outer Membrane Porin
Organism: an organism or community that the file does not name
64 reactions and 5 genes.
The model file names no subsystems; reactions are grouped by the subsystem or pathway that their identifiers have in BiGG, VMH, KEGG or MetaCyc, so a group may be only a fragment of its pathway.

- N-Acetyl-D-glucosamine [extracellular space] ⇌ N-Acetyl-D-glucosamine [periplasm]. N-Acetyl-D-glucosamine transport via diffusion (extracellular to periplasm), no gene assigned. MetaNetX MNXR95252.
- 2-Aminoethylphosphonate [extracellular space] ⇌ 2-Aminoethylphosphonate [periplasm]. AEP transport via diffusion extracellular to periplasm, no gene assigned. MetaNetX MNXR95499.
- L-Alanine [extracellular space] ⇌ L-Alanine [periplasm]. L-alanine transport via diffusion (extracellular to periplasm), no gene assigned. MetaNetX MNXR95706.
- N-Acetyl-D-glucosamine(anhydrous)N-Acetylmuramic acid [extracellular space] ⇌ N-Acetyl-D-glucosamine(anhydrous)N-Acetylmuramic acid [periplasm]. GlcNAc-anhMurNAc transport via diffusion (extracellular to periplasm), no gene assigned. MetaNetX MNXR95839.
- L-Arabinose [extracellular space] ⇌ L-Arabinose [periplasm]. L-arabinose transport via diffusion (extracellular to periplasm), no gene assigned. MetaNetX MNXR95913.
- L-Arginine [extracellular space] ⇌ L-Arginine [periplasm]. L-arginine transport via diffusion (extracellular to periplasm), no gene assigned. Rhea 32143, 32144; MetaNetX MNXR95951.
- Cadmium [extracellular space] ⇌ Cadmium [periplasm]. Cadmium (Cd+2) transport via diffusion (extracellular to periplasm), no gene assigned. Rhea 28707, 28708; MetaNetX MNXR96499.
- N,N'-diacetylchitobiose [extracellular space] ⇌ N,N'-diacetylchitobiose [periplasm]. Chitobiose transport via diffusion (extracellular to periplasm), no gene assigned. MetaNetX MNXR138171.
- Chloride [extracellular space] ⇌ Chloride [periplasm]. Chloride (Cl-1) transport via diffusion (extracellular to periplasm), no gene assigned. Rhea 29823, 29824; MetaNetX MNXR96797.
- Chloramphenicol [extracellular space] ⇌ Chloramphenicol [periplasm]. Chloramphenicol transport via diffusion (extracellular to periplasm), no gene assigned. Rhea 35287, 35288; MetaNetX MNXR96808.
- CO2 [extracellular space] ⇌ CO2 [periplasm]. CO2 transport via diffusion (extracellular to periplasm), spontaneous (no gene). MetaNetX MNXR96810.
- Hydrogen cyanide [extracellular space] ⇌ Hydrogen cyanide [periplasm]. Cyanide transport via diffusion (extracellular to periplasm), no gene assigned. MetaNetX MNXR96957.
- Doxorubicin [extracellular space] ⇌ Doxorubicin [periplasm]. Doxorubicin transport via diffusion (extracellular to periplasm), no gene assigned. Rhea 35079, 35080; MetaNetX MNXR97760.
- Deoxyribose [extracellular space] ⇌ Deoxyribose [periplasm]. Deoxyribose transport via diffusion extracellular to periplasm, no gene assigned. MetaNetX MNXR97783.
- Fe2+ [extracellular space] ⇌ Fe2+ [periplasm]. Iron (II) transport via diffusion (extracellular to periplasm), encoded by k141_12_50. Rhea 28486, 28487; MetaNetX MNXR99505.
- Formamide [extracellular space] ⇌ Formamide [periplasm]. Formamide transport via diffusion extracellular to periplasm, no gene assigned. MetaNetX MNXR99611.
- D-Fructose [extracellular space] ⇌ D-Fructose [periplasm]. D-fructose transport via diffusion (extracellular to periplasm), no gene assigned. MetaNetX MNXR99663.
- Fusidic acid [extracellular space] ⇌ Fusidic acid [periplasm]. Fusidic acid transport via diffusion (extracellular to periplasm), no gene assigned. Rhea 35103, 35104; MetaNetX MNXR99717.
- Sn-Glycero-3-phosphoethanolamine [extracellular space] ⇌ Sn-Glycero-3-phosphoethanolamine [periplasm]. Glycero-3-phosphoethanolamine transport via diffusion (extracellular to periplasm), no gene assigned. MetaNetX MNXR99884.
- L-Glutamine [extracellular space] ⇌ L-Glutamine [periplasm]. L-glutamine transport via diffusion (extracellular to periplasm), no gene assigned. MetaNetX MNXR100259.
- L-Glutamate [extracellular space] ⇌ L-Glutamate [periplasm]. L-glutamate transport via diffusion (extracellular to periplasm), no gene assigned. MetaNetX MNXR100301.
- Glycine betaine [extracellular space] ⇌ Glycine betaine [periplasm]. Glycine betaine transport via diffusion (extracellular to periplasm), no gene assigned. Rhea 28943, 28944; MetaNetX MNXR100317.
- Hydrogen peroxide [extracellular space] ⇌ Hydrogen peroxide [periplasm]. Hydrogen peroxide transport via diffusion (external), spontaneous (no gene). MetaNetX MNXR98640.
- H2O [extracellular space] ⇌ H2O [periplasm]. H2O transport via diffusion (extracellular to periplasm), encoded by k141_9_106 (can also be spontaneous). Rhea 29667, 29668; MetaNetX MNXR98641.
- Hydrogen sulfide [extracellular space] ⇌ Hydrogen sulfide [periplasm]. H2s transport via diffusion (extracellular to periplasm), no gene assigned. MetaNetX MNXR100494.
- Hydrogen [extracellular space] ⇌ Hydrogen [periplasm]. Hydrogen transport via diffusion (extracellular to periplasm), encoded by k141_14_356 and k141_38_111. MetaNetX MNXR100495.
- L-Histidine [extracellular space] ⇌ L-Histidine [periplasm]. L-histidine transport via diffusion (extracellular to periplasm), no gene assigned. MetaNetX MNXR100649.
- Hexanoate (n-C6:0) [extracellular space] ⇌ Hexanoate (n-C6:0) [periplasm]. Hexanoate transport via diffusion (extracellular to periplasm), no gene assigned. MetaNetX MNXR100750.
- L-Isoleucine [extracellular space] ⇌ L-Isoleucine [periplasm]. L-isoleucine transport via diffusion (extracellular to periplasm), no gene assigned. MetaNetX MNXR100824.
- Indole [extracellular space] ⇌ Indole [periplasm]. Indole transport via diffusion (extracellular to periplasm), no gene assigned. MetaNetX MNXR100836.
- Myo-Inositol [extracellular space] ⇌ Myo-Inositol [periplasm]. Inositol transport via diffusion (extracellular to periplasm), no gene assigned. Rhea 32867, 32868; MetaNetX MNXR100848.
- L-alanine-L-glutamate [extracellular space] ⇌ L-alanine-L-glutamate [periplasm]. L-alanyl-L-glutamate transport via diffusion (extracellular to periplasm), no gene assigned. Rhea 35135, 35136; MetaNetX MNXR101005.
- Lactose [extracellular space] ⇌ Lactose [periplasm]. Lactose transport via diffusion (extracellular to periplasm), no gene assigned. MetaNetX MNXR101027.
- L-Lysine [extracellular space] ⇌ L-Lysine [periplasm]. L-lysine transport via diffusion (extracellular to periplasm), no gene assigned. MetaNetX MNXR101269.
- D-Mannose [extracellular space] ⇌ D-Mannose [periplasm]. D-mannose transport via diffusion (extracellular to periplasm), no gene assigned. MetaNetX MNXR101402.
- Methanol [extracellular space] ⇌ Methanol [periplasm]. Methanol transport via diffusion (extracellular to periplasm), spontaneous (no gene). Rhea 34871, 34872; MetaNetX MNXR101464.
- L-Methionine [extracellular space] ⇌ L-Methionine [periplasm]. L-methionine transport via diffusion (extracellular to periplasm), no gene assigned. MetaNetX MNXR101493.
- Magnesium [extracellular space] ⇌ Magnesium [periplasm]. Magnesium (Mg+2) transport via diffusion (extracellular to periplasm), no gene assigned. Rhea 29827, 29828; MetaNetX MNXR101507.
- Manganese [extracellular space] ⇌ Manganese [periplasm]. Manganese (Mn+2) transport via diffusion (extracellular to periplasm), no gene assigned. Rhea 28699, 28700; MetaNetX MNXR101670.
- Methanesulfonate [extracellular space] ⇌ Methanesulfonate [periplasm]. Methanesulfonate transport via diffusion (extracellular to periplasm), no gene assigned. MetaNetX MNXR101742.
- Ammonium [extracellular space] ⇌ Ammonium [periplasm]. Ammonia transport via diffusion (extracellular to periplasm), spontaneous (no gene). Rhea 28747, 28748; MetaNetX MNXR101950.
- Nitrite [extracellular space] ⇌ Nitrite [periplasm]. Nitrite transport via diffusion (extracellular to periplasm), no gene assigned. Rhea 28983, 28984; MetaNetX MNXR101912.
- Nitrate [extracellular space] ⇌ Nitrate [periplasm]. Nitrate transport via diffusion (extracellular to periplasm), no gene assigned. Rhea 34923, 34924; MetaNetX MNXR101992.
- O2 [extracellular space] ⇌ O2 [periplasm]. Oxygen transport via diffusion (extracellular to periplasm), spontaneous (no gene). MetaNetX MNXR102090.
- Ornithine [extracellular space] ⇌ Ornithine [periplasm]. Ornithine transport via diffusion (extracellular to periplasm), no gene assigned. MetaNetX MNXR102223.
- Phenylacetaldehyde [extracellular space] ⇌ Phenylacetaldehyde [periplasm]. Phenethylacetaldehyde transport via diffusion (extracellular to periplasm), no gene assigned. MetaNetX MNXR102312.
- Phenethylamine [extracellular space] ⇌ Phenethylamine [periplasm]. Phenethylamine transport via diffusion (extracellular to periplasm), no gene assigned. Rhea 29743, 29744; MetaNetX MNXR102462.
- Propionate (n-C3:0) [extracellular space] ⇌ Propionate (n-C3:0) [periplasm]. Propionate transport via diffusion, no gene assigned. MetaNetX MNXR103094.
- L-Proline [extracellular space] ⇌ L-Proline [periplasm]. L-proline transport via diffusion (extracellular to periplasm), no gene assigned. MetaNetX MNXR103213.
- D-Ribose [extracellular space] ⇌ D-Ribose [periplasm]. Ribose transport via diffusion (extracellular to periplasm), no gene assigned. MetaNetX MNXR104036.
- Selenate [extracellular space] ⇌ Selenate [periplasm]. Selenate transport via diffusion (extracellular to periplasm), no gene assigned. Rhea 34887, 34888; MetaNetX MNXR104327.
- L-Serine [extracellular space] ⇌ L-Serine [periplasm]. L-serine transport via diffusion (extracellular to periplasm), no gene assigned. Rhea 35031, 35032; MetaNetX MNXR104354.
- Selenite [extracellular space] ⇌ Selenite [periplasm]. Selenite transport via diffusion (extracellular to periplasm), no gene assigned. Rhea 34891, 34892; MetaNetX MNXR104325.
- Sulfate [extracellular space] ⇌ Sulfate [periplasm]. Sulfate transport via diffusion (extracellular to periplasm), encoded by k141_6_85. Rhea 34983, 34984; MetaNetX MNXR104469.
- Sucrose [extracellular space] ⇌ Sucrose [periplasm]. Sucrose transport transport via diffusion (extracellular to periplasm), no gene assigned. MetaNetX MNXR104641.
- D-tartrate [extracellular space] ⇌ D-tartrate [periplasm]. D-tartrate transport via diffusion (extracellular to periplasm), no gene assigned. Rhea 35199, 35200; MetaNetX MNXR104722.
- Taurine [extracellular space] ⇌ Taurine [periplasm]. Taurine transport via diffusion (extracellular to periplasm), no gene assigned. MetaNetX MNXR104733.
- Thiocyanate [extracellular space] ⇌ Thiocyanate [periplasm]. Thiocyanate transport via diffusion (extracellular to periplasm), no gene assigned. MetaNetX MNXR104749.
- Tetrathionate [extracellular space] ⇌ Tetrathionate [periplasm]. Tetrathionate transport via diffusion extracellular to periplasm, no gene assigned. MetaNetX MNXR104796.
- L-Threonine [extracellular space] ⇌ L-Threonine [periplasm]. L-threonine transport via diffusion (extracellular to periplasm), no gene assigned. Rhea 35019, 35020; MetaNetX MNXR104852.
- Trehalose [extracellular space] ⇌ Trehalose [periplasm]. Trehalose transport via diffusion (extracellular to periplasm), no gene assigned. Rhea 17629, 17630; MetaNetX MNXR104933.
- Tetracycline [extracellular space] ⇌ Tetracycline [periplasm]. Tetracycline transport via diffusion (extracellular to periplasm), no gene assigned. Rhea 35239, 35240; MetaNetX MNXR104976.
- L-Valine [extracellular space] ⇌ L-Valine [periplasm]. L-valine transport via diffusion (extracellular to periplasm), no gene assigned. Rhea 29703, 29704; MetaNetX MNXR105190.
- D-Xylose [extracellular space] ⇌ D-Xylose [periplasm]. D-xylose transport via diffusion (extracellular to periplasm), no gene assigned. MetaNetX MNXR105270.